Pathway: Nitrotoluene degradation - Xanthomonas oryzae pv. oryzae PXO99A
KEGG pathway xop00633
Organism: Xanthomonas oryzae pv. oryzae PXO99A (Prokaryotes > Bacteria > other Gammaproteobacteria > Xanthomonas)
Genes are placed on KEGG's reference pathway by orthology. The organism may not use every step.
Class: Metabolism > Xenobiotics biodegradation and metabolism

## Reactions
Trinitrotoluene => 4-Hydroxylamino-2,6-dinitrotoluene. Trinitrotoluene + 2 NADPH + 2 H+ <=> 4-Hydroxylamino-2,6-dinitrotoluene + 2 NADP+ + H2O (R08014, EC 1.-.-.-). Catalysed by N-ethylmaleimide reductase: PXO_01763.
Trinitrotoluene => 4-Hydroxylamino-2,6-dinitrotoluene. Trinitrotoluene + 2 NADH + 2 H+ <=> 4-Hydroxylamino-2,6-dinitrotoluene + 2 NAD+ + H2O (R08017, EC 1.-.-.-). Catalysed by N-ethylmaleimide reductase: PXO_01763.
Trinitrotoluene => 2-Hydroxylamino-4,6-dinitrotoluene. Trinitrotoluene + 2 NADH + 2 H+ <=> 2-Hydroxylamino-4,6-dinitrotoluene + 2 NAD+ + H2O (R08042, EC 1.-.-.-). Catalysed by N-ethylmaleimide reductase: PXO_01763.
